Nucleotides and nucleic acids in an organism or community that the file does not name
Subsystem of SRR9221926.asm1 (Gibbons-Lab/2021_microbiome_course_data), a genome-scale metabolic model of an organism or community that the file does not name. It holds 3 reactions and 2 genes.
The model file names no subsystems; reactions are grouped by the subsystem or pathway that their identifiers have in BiGG, VMH, KEGG or MetaCyc, so a group may be only a fragment of its pathway.

reaction | equation | compartment | EC | gene rule | PMID
PRFGS_1: Phosphoribosylformylglycinamidine synthase | ATP + N2-Formyl-N1-(5-phospho-D-ribosyl)glycinamide + L-Glutamine + H2O → ADP + 2-(Formamido)-N1-(5-phospho-D-ribosyl)acetamidine + L-Glutamate + 2 H+ + Phosphate | cytosol | 6.3.5.3 | k141_782_296 | -
PRAIS_1: Phosphoribosylaminoimidazole synthetase | ATP + 2-(Formamido)-N1-(5-phospho-D-ribosyl)acetamidine → ADP + 5-amino-1-(5-phospho-D-ribosyl)imidazole + H+ + Phosphate | cytosol | 6.3.3.1 | k141_782_304 | -
URIC: Uricase | 2 H2O + O2 + Urate → Allantoin + CO2 + Hydrogen peroxide | cytosol | 1.7.3.3 | - | -

Genes: k141_782_304, k141_782_296